Pichia pastoris (Schwebus/DTU_Biobuilders_2021): Pentose phosphate pathway
Organism: Komagataella pastoris
16 reactions and 19 genes.

1. beta-D-Glucose:NADP+ 1-oxoreductase
   beta-D-Glucose_C6H12O6 + NADP+_C21H29N7O17P3 -> H+_H + NADPH_C21H30N7O17P3 + D-Glucono-1,5-lactone_C6H10O6  (cytosol)

2. spontaneous conversion
   H2O_H2O + D-Glucono-1,5-lactone_C6H10O6 <-> D-Gluconic acid_C6H12O7  (cytosol)

3. ATP:D-Gluconate 6-phosphotransferase
   ATP_C10H16N5O13P3 + D-Gluconic acid_C6H12O7 -> ADP_C10H15N5O10P2 + 6-Phospho-D-gluconate_C6H13O10P  (cytosol)
   Genes: PAS_chr1-4_0669

4. 6-phospho-D-gluconate:NADP+ 2-oxidoreductase (decarboxylating)
   NADP+_C21H29N7O17P3 + 6-Phospho-D-gluconate_C6H13O10P -> H+_H + CO2_CO2 + NADPH_C21H30N7O17P3 + D-Ribulose 5-phosphate_C5H11O8P  (cytosol)
   Genes: PAS_chr3_0277

5. D-Ribulose-5-phosphate 3-epimerase
   D-Ribulose 5-phosphate_C5H11O8P <-> D-Xylulose 5-phosphate_C5H11O8P  (cytosol)

6. Sedoheptulose-7-phosphate:D-glyceraldehyde-3-phosphate
   D-Glyceraldehyde 3-phosphate_C3H7O6P + Sedoheptulose 7-phosphate_C7H15O10P <-> D-Ribose 5-phosphate_C5H11O8P + D-Xylulose 5-phosphate_C5H11O8P  (cytosol)
   Genes: PAS_chr3_0834 or PAS_chr3_0832 or PAS_chr1-4_0150

7. ATP:D-ribose-5-phosphate diphosphotransferase
   ATP_C10H16N5O13P3 + D-Ribose 5-phosphate_C5H11O8P <-> AMP_C10H14N5O7P + 5-Phospho-alpha-D-ribose 1-diphosphate_C5H13O14P3  (cytosol)
   Genes: PAS_chr3_0062 or PAS_chr1-1_0436 or PAS_chr2-2_0174 or PAS_chr1-1_0006

8. D-ribose-5-phosphate aldose-ketose-isomerase
   D-Ribose 5-phosphate_C5H11O8P <-> D-Ribulose 5-phosphate_C5H11O8P  (cytosol)
   Genes: PAS_chr4_0213 or PAS_chr4_0212

9. D-Ribose 1,5-phosphomutase
   alpha-D-Ribose 1-phosphate_C5H11O8P <-> D-Ribose 5-phosphate_C5H11O8P  (cytosol)
   Genes: PAS_chr1-4_0264

10. beta-D-Fructose 6-phosphate:D-glyceraldehyde-3-phosphate
   beta-D-Fructose 6-phosphate_C6H13O9P + D-Glyceraldehyde 3-phosphate_C3H7O6P <-> D-Xylulose 5-phosphate_C5H11O8P + D-Erythrose 4-phosphate_C4H9O7P  (cytosol)
   Genes: PAS_chr3_0834 or PAS_chr3_0832 or PAS_chr1-4_0150

11. ATP:D-xylulose 5-phosphotransferase
   ADP_C10H15N5O10P2 + D-Xylulose 5-phosphate_C5H11O8P -> ATP_C10H16N5O13P3 + D-Xylulose  (cytosol)

12. ATP:D-ribose 5-phosphotransferase
   ATP_C10H16N5O13P3 + D-Ribose_C5H10O5 -> ADP_C10H15N5O10P2 + D-Ribose 5-phosphate_C5H11O8P  (cytosol)
   Genes: PAS_chr3_0604

13. D-arabinitol:NAD 4-oxidoreductase
   NADH_C21H29N7O14P2 + H+_H + D-Xylulose -> NAD+_C21H28N7O14P2 + D-Arabitol  (cytosol)
   Genes: PAS_chr2-1_0775

14. sedoheptulose-7-phosphate:D-glyceraldehyde-3-phosphate
   D-Glyceraldehyde 3-phosphate_C3H7O6P + Sedoheptulose 7-phosphate_C7H15O10P <-> beta-D-Fructose 6-phosphate_C6H13O9P + D-Erythrose 4-phosphate_C4H9O7P  (cytosol)
   Genes: PAS_chr2-2_0337 or PAS_chr2-2_0338

15. beta-D-Glucose-6-phosphate:NADP+ 1-oxoreductase
   alpha-D-Glucose 6-phosphate_C6H13O9P + NADP+_C21H29N7O17P3 -> H+_H + NADPH_C21H30N7O17P3 + D-Glucono-1,5-lactone 6-phosphate_C6H11O9P  (cytosol)
   Genes: PAS_chr2-1_0308

16. 6-Phospho-D-glucono-1,5-lactone lactonohydrolase
   H2O_H2O + D-Glucono-1,5-lactone 6-phosphate_C6H11O9P -> 6-Phospho-D-gluconate_C6H13O10P  (cytosol)
   Genes: PAS_chr3_1126 or PAS_chr1-1_0277